AGORA2 Streptococcus pneumoniae GA47901: Hyaluronan metabolism
Organism: Streptococcus pneumoniae GA47901
3 reactions.

1. beta-glucuronidase, hyaluronan degradation, EC 3.2.1.31
   Water + hyaluronan → D-glucuronate + hyaluronan degradation product 1  (extracellular space)

2. beta-N-acetylhexosaminidase, hyaluronan degradation, EC 3.2.1.52
   Water + hyaluronan degradation product 1 → N-acetyl-D-glucosamine + hyaluronan biosynthesis, precursor 1  (extracellular space)

3. beta-glucuronidase, hyaluronan degradation, EC 3.2.1.31
   2 Water + hyaluronan biosynthesis, precursor 1 → N-acetyl-D-glucosamine + D-glucuronate  (extracellular space)